A KEGG organism pathway
Organism: Shewanella sp. Pdp11 (Prokaryotes > Bacteria > other Gammaproteobacteria > Shewanella)
Genes are placed on KEGG's reference pathway by orthology. The organism may not use every step.
Only part of this genome's gene assignments is listed here.

Interactions and regulation (reference wiring, genes placed by orthology):
* Sulfate/Thiosulfate is linked to AYJ58_07905 [cysU] (relation type not given).
* Tungstate is linked to AYJ58_03095 [tupA] (relation type not given).

Genes:
* AYJ58_07905: sulfate/thiosulfate transporter subunit [K02046]
* AYJ58_03095: tungsten ABC transporter substrate-binding protein [K05772]
* AYJ58_06975: cysteine/glutathione ABC transporter ATP-binding protein/permease CydC [K16012]
* AYJ58_10785: peptide ABC transporter substrate-binding protein [K19226]
* AYJ58_10765: peptide ABC transporter ATP-binding protein [K19230]

This pathway is ABC transporters - Shewanella sp. Pdp11.
KEGG pathway shep02010
Class: Environmental Information Processing > Membrane transport
